Phenylpropanoid biosynthesis in Clostridium difficile (strain 630)
Subsystem of Path2Models BMID000000140656, a genome-scale metabolic model of Clostridium difficile (strain 630). It holds 1 reaction.
The model assigns no subsystems; reactions are grouped by the KEGG pathway of their KEGG reaction, so a group may be only a fragment of its pathway. Arrows are two-way because the pipeline did not curate directions.

1. R04999
   H2O + coumarin ⇌ H(+) + cis-2-coumarate  (intracellular)
   KEGG R04999